De Novo Triacylglycerol Biosynthesis TG(18:1(9Z)/22:6(4Z,7Z,10Z,13Z,16Z,19Z)/18:1(9Z)) (PW156908)

Organism: Bos taurus
Category: Metabolic
Propagated by homology from PW023424

Description
A triglyceride (TG, triacylglycerol, TAG, or triacylglyceride) is an ester derived from glycerol and three fatty acids. Triglycerides are the main constituents of body fat in humans and other animals, as well as vegetable fat. They are also present in the blood to enable the bidirectional transference of adipose fat and blood glucose from the liver, and are a major component of human skin oils. (Wikipedia) De novo biosynthesis of triglycerides is also known as the phosphatidic acid pathway, and it is mainly associated with the liver and adipose tissue. All membrane-localized enzymes are coloured dark green in the image. First, dihydroxyacetone phosphate (or glycerone phosphate) from glycolysis is used by the cytosolic enzyme glycerol-3-phosphate dehydrogenase [NAD(+)] to synthesize sn-glycerol 3-phosphate. Second, the mitochondrial outer membrane enzyme glycerol-3-phosphate acyltransferase esterifies an acyl-group to the sn-1 position of sn-glycerol 3-phosphate to form 1-acyl-sn-glycerol 3-phosphate (lysophosphatidic acid or LPA). The next three steps are localized to the endoplasmic reticulum membrane. The enzyme 1-acyl-sn-glycerol-3-phosphate acyltransferase converts LPA into phosphatidic acid (1,2-diacyl-sn-glycerol 3-phosphate) by esterifying an acyl-group to the sn-2 position of the glycerol backbone. Next, magnesium-dependent phosphatidate phosphatase catalyzes the conversion of phosphatidic acid into diacylglycerol. Last, the enzyme diacylglycerol O-acyltransferase synthesizes triacylglycerol from diacylglycerol and a fatty acyl-CoA.

Reactions among these elements
1. Dihydroxyacetone phosphate + NADH => Glycerol 3-phosphate + NAD; catalyst: Glycerol-3-phosphate dehydrogenase [NAD(+)], cytoplasmic (GPD1)
2. Oleoyl-CoA + Glycerol 3-phosphate => Coenzyme A + LysoPA(18:1(9Z)/0:0); catalyst: Glycerol-3-phosphate acyltransferase (GNPAT), glycerol-3-phosphate acyltransferase
3. LysoPA(18:1(9Z)/0:0) + Docosahexaenoyl-CoA => Coenzyme A + PA(18:1(9Z)/22:6(4Z,7Z,10Z,13Z,16Z,19Z)); catalyst: 1-Acyl-sn-glycerol-3-phosphate acyltransferase (AGPAT1)
4. PA(18:1(9Z)/22:6(4Z,7Z,10Z,13Z,16Z,19Z)) + Water => DG(18:1(9Z)/22:6(4Z,7Z,10Z,13Z,16Z,19Z)/0:0) + Phosphate; catalyst: Phosphatidate phosphatase
5. DG(18:1(9Z)/22:6(4Z,7Z,10Z,13Z,16Z,19Z)/0:0) + Oleoyl-CoA => TG(18:1(9Z)/22:6(4Z,7Z,10Z,13Z,16Z,19Z)/18:1(9Z)) + Coenzyme A; catalyst: Diacylglycerol O-acyltransferase

Proteins
Glycerol-3-phosphate dehydrogenase [NAD(+)], cytoplasmic (GPD1, Q5EA88)

Metabolites
Coenzyme A; DG(18:1(9Z)/22:6(4Z,7Z,10Z,13Z,16Z,19Z)/0:0); Dihydroxyacetone phosphate; Docosahexaenoyl-CoA; Glycerol 3-phosphate; Hydrogen Ion; LysoPA(18:1(9Z)/0:0); NAD; NADH; Oleoyl-CoA; PA(18:1(9Z)/22:6(4Z,7Z,10Z,13Z,16Z,19Z)); Phosphate; TG(18:1(9Z)/22:6(4Z,7Z,10Z,13Z,16Z,19Z)/18:1(9Z)); Water